Fatty acid biosynthesis in Anaerostipes sp. 494a
Subsystem of 1261636.0 (lanl/friendlyNets), a genome-scale metabolic model of Anaerostipes sp. 494a. It holds 22 reactions and 6 genes.
The model file names no subsystems; reactions are grouped by the subsystem or pathway that their identifiers have in BiGG, VMH, KEGG or MetaCyc, so a group may be only a fragment of its pathway.

1. (3R)-3-Hydroxybutanoyl-[acyl-carrier-protein] hydro-lyase (rxn05334_c0), EC 2.3.1.85, 2.3.1.86, 4.2.1.58
   (R)-3-Hydroxyoctanoyl-[acyl-carrier protein] <-> (2E)-Octenoyl-[acp] + H2O  (cytosol)
   Genes: WP_075760100.1

2. (3R)-3-Hydroxybutanoyl-[acyl-carrier-protein] hydro-lyase (rxn05329_c0), EC 4.2.1.58
   (R)-3-Hydroxybutanoyl-[acyl-carrier protein] <-> But-2-enoyl-[acyl-carrier protein] + H2O  (cytosol)
   Genes: WP_075760100.1

3. (3R)-3-Hydroxypalmitoyl-[acyl-carrier-protein] hydro-lyase (rxn05335_c0), EC 2.3.1.85, 2.3.1.86, 4.2.1.59
   HMA <-> (2E)-Tetradecenoyl-[acp] + H2O  (cytosol)
   Genes: WP_075760100.1

4. (3R)-3-Hydroxypalmitoyl-[acyl-carrier-protein]:NADP+ oxidoreductase (rxn05336_c0), EC 1.1.1.100, 2.3.1.85, 2.3.1.86
   R-3-hydroxypalmitoyl-acyl-carrierprotein- + NADP <-> 3-oxohexadecanoyl-acp + NADPH  (cytosol)
   Genes: WP_075760097.1

5. (3R)-3-Hydroxydodecanoyl-[acyl-carrier-protein]:NADP+ oxidoreductase (rxn05340_c0), EC 1.1.1.100, 2.3.1.85, 2.3.1.86
   D-3-Hydroxydodecanoyl-[acp] + NADP <-> NADPH + 3-oxododecanoyl-acp  (cytosol)
   Genes: WP_075760097.1

6. (3R)-3-Hydroxydecanoyl-[acyl-carrier-protein]:NADP+ oxidoreductase (rxn05338_c0), EC 1.1.1.100, 2.3.1.85, 2.3.1.86
   (R)-3-Hydroxydecanoyl-[acyl-carrier protein] + NADP <-> 3-oxodecanoyl-acp + NADPH + H+  (cytosol)
   Genes: WP_075760097.1

7. (3R)-3-Hydroxyhexanoyl-[acyl-carrier-protein]:NADP+ oxidoreductase (rxn05337_c0), EC 1.1.1.100, 2.3.1.85, 2.3.1.86
   D-3-Hydroxyhexanoyl-[acp] + NADP <-> NADPH + 3-Oxohexanoyl-[acp]  (cytosol)
   Genes: WP_075760097.1

8. (3R)-3-Hydroxybutanoyl-[acyl-carrier-protein] hydro-lyase (rxn05330_c0), EC 2.3.1.85, 2.3.1.86, 4.2.1.58
   D-3-Hydroxyhexanoyl-[acp] <-> (2E)-Hexenoyl-[acp] + H2O  (cytosol)
   Genes: WP_075760100.1

9. (3R)-3-Hydroxybutanoyl-[acyl-carrier protein]:NADP+ oxidoreductase (rxn05339_c0), EC 1.1.1.100, 2.3.1.85, 2.3.1.86
   NADP + (R)-3-Hydroxybutanoyl-[acyl-carrier protein] <-> NADPH + Acetoacetyl-ACP  (cytosol)
   Genes: WP_075760097.1

10. (3R)-3-Hydroxytetradecanoyl-[acyl-carrier-protein]:NADP+ oxidoreductase (rxn05342_c0), EC 1.1.1.100, 2.3.1.85, 2.3.1.86
   NADP + HMA <-> NADPH + 3-oxotetradecanoyl-acp  (cytosol)
   Genes: WP_075760097.1

11. (3R)-3-Hydroxybutanoyl-[acyl-carrier-protein] hydro-lyase (rxn05331_c0), EC 2.3.1.85, 2.3.1.86, 4.2.1.58
   D-3-Hydroxydodecanoyl-[acp] <-> (2E)-Dodecenoyl-[acp] + H2O  (cytosol)
   Genes: WP_075760100.1

12. (3R)-3-Hydroxyoctanoyl-[acyl-carrier-protein]:NADP+ oxidoreductase (rxn05341_c0), EC 1.1.1.100, 2.3.1.85, 2.3.1.86
   NADP + (R)-3-Hydroxyoctanoyl-[acyl-carrier protein] <-> NADPH + H+ + 3-oxooctanoyl-acp  (cytosol)
   Genes: WP_075760097.1

13. butyryl-[acyl-carrier protein]:malonyl-[acyl-carrier-protein] C-acyltransferase (decarboxylating) (rxn05346_c0), EC 2.3.1.179, 2.3.1.180, 2.3.1.41
   Butyryl-ACP + Malonyl-acyl-carrierprotein- -> 3-Oxohexanoyl-[acp] + CO2 + ACP  (cytosol)
   Genes: WP_075760098.1

14. Malonyl-CoA:[acyl-carrier-protein] S-malonyltransferase (rxn05465_c0), EC 2.3.1.39, 2.3.1.85, 2.3.1.86
   Malonyl-CoA + H+ + ACP <-> CoA + Malonyl-acyl-carrierprotein-  (cytosol)
   Genes: WP_075760095.1 or WP_075760096.1

15. hexanoyl-[acyl-carrier protein]:malonyl-[acyl-carrier-protein] C-acyltransferase (decarboxylating) (rxn05350_c0), EC 2.3.1.179, 2.3.1.180, 2.3.1.41
   Hexanoyl-ACP + H+ + Malonyl-acyl-carrierprotein- -> 3-oxooctanoyl-acp + CO2 + ACP  (cytosol)
   Genes: WP_075760098.1

16. acetyl-CoA:[acyl-carrier-protein] S-acetyltransferase (rxn05349_c0), EC 2.3.1.179, 2.3.1.180, 2.3.1.38
   Acetyl-CoA + ACP <-> CoA + Acetyl-ACP  (cytosol)
   Genes: WP_075760095.1

17. Acyl-[acyl-carrier-protein]:malonyl-[acyl-carrier-protein] C-acyltransferase (decarboxylating) (rxn05347_c0), EC 2.3.1.179, 2.3.1.180, 2.3.1.41
   Acetyl-ACP + Malonyl-acyl-carrierprotein- -> CO2 + Acetoacetyl-ACP + ACP  (cytosol)
   Genes: WP_075760098.1

18. FabH (rxn08766_c0), EC 2.3.1.180
   Acetyl-CoA + Malonyl-acyl-carrierprotein- -> Acetoacetyl-ACP + CoA + CO2  (cytosol)
   Genes: WP_075758396.1

19. Decanoyl-[acyl-carrier protein]:malonyl-[acyl-carrier-protein] C-acyltransferase (decarboxylating) (rxn05348_c0), EC 2.3.1.179, 2.3.1.180, 2.3.1.41
   Decanoyl-ACP + Malonyl-acyl-carrierprotein- -> 3-oxododecanoyl-acp + CO2 + ACP  (cytosol)
   Genes: WP_075760098.1

20. dodecanoyl-[acyl-carrier-protein]:malonyl-[acyl-carrier-protein] C-acyltransferase (decarboxylating) (rxn05345_c0), EC 2.3.1.179, 2.3.1.180, 2.3.1.41
   Dodecanoyl-ACP + Malonyl-acyl-carrierprotein- -> 3-oxotetradecanoyl-acp + CO2 + ACP  (cytosol)
   Genes: WP_075760098.1

21. Tetradecanoyl-[acyl-carrier protein]:malonyl-[acyl-carrier-protein] C-acyltransferase (decarboxylating) (rxn05344_c0), EC 2.3.1.179, 2.3.1.180, 2.3.1.41
   Myristoyl-ACP + Malonyl-acyl-carrierprotein- -> CO2 + 3-oxohexadecanoyl-acp + ACP  (cytosol)
   Genes: WP_075760098.1

22. Octanoyl-[acyl-carrier protein]:malonyl-[acyl-carrier-protein] C-acyltransferase (decarboxylating) (rxn05343_c0), EC 2.3.1.179, 2.3.1.180, 2.3.1.41
   Octanoyl-ACP + Malonyl-acyl-carrierprotein- -> CO2 + 3-oxodecanoyl-acp + ACP  (cytosol)
   Genes: WP_075760098.1

Genes: WP_075760100.1, WP_075760098.1, WP_075758396.1, WP_075760097.1, WP_075760095.1, WP_075760096.1